alpha-Linolenic acid metabolism in Arabidopsis thaliana
Subsystem of iRS1597 (DanniD3/REI601M_lokaverkefni), a genome-scale metabolic model of Arabidopsis thaliana. It holds 21 reactions and 22 genes.
The model file names no subsystems; reactions are grouped by the subsystem or pathway that their identifiers have in BiGG, VMH, KEGG or MetaCyc, so a group may be only a fragment of its pathway.

1. S-adenosyl-L-methionine:jasmonate O-methyltransferase
   S-Adenosyl-L-homocysteine + Methyl jasmonate <=> S-Adenosyl-L-methionine + (-)-Jasmonic acid  (cytoplasm)
   Genes: JMT [AT1G19640]

2. (9Z,11E,14Z)-(13S)-hydroperoxyoctadeca-9,11,14-trienoate
   H2O + (9Z,15Z)-(13S)-12,13-Epoxyoctadeca-9,11,15-trienoic acid => 13(S)-HPOT  (cytoplasm)
   Genes: AOS [AT5G42650]

3. R07864[c]
   Oxygen + (9Z,12Z,15Z)-Octadecatrienoic acid => 9(S)-HPOT  (cytoplasm)
   Genes: LOX3 [AT1G17420] or LOX1 [AT1G55020] or LOX6 [AT1G67560] or LOX4 [AT1G72520] or LOX5 [AT3G22400] or LOX2 [AT3G45140]

4. R07865[c]
   H2O + 9,10-EOT => 9(S)-HPOT  (cytoplasm)
   Genes: AOS [AT5G42650]

5. R07868[c]
   9-Oxononanoic acid + 3,6-Nonadienal => 9(S)-HPOT  (cytoplasm)
   Genes: HPL1 [AT4G15440]

6. R07869[c]
   Oxygen + (9Z,12Z,15Z)-Octadecatrienoic acid => 13(S)-HPOT  (cytoplasm)
   Genes: LOX3 [AT1G17420] or LOX1 [AT1G55020] or LOX6 [AT1G67560] or LOX4 [AT1G72520] or LOX5 [AT3G22400] or LOX2 [AT3G45140]

7. R07870[c]
   12-Oxo-9(Z)-dodecenoic acid + 3-Hexenal => 13(S)-HPOT  (cytoplasm)
   Genes: HPL1 [AT4G15440]

8. R07887[c]
   H+ + AMP + Diphosphate + OPC8-CoA => ATP + CoA + 8-[(1R,2R)-3-Oxo-2-{(Z)-pent-2-enyl}cyclopentyl]octanoate  (cytoplasm)
   Genes: OPCL1 [AT1G20510]

9. 8-[(1R,2R)-3-oxo-2-{(Z)-pent-2-enyl}cyclopentyl]octanoate:NADP+
   NADP+ + 8-[(1R,2R)-3-Oxo-2-{(Z)-pent-2-enyl}cyclopentyl]octanoate <=> H+ + NADPH + 12-OPDA  (cytoplasm)
   Genes: OPR1 [AT1G76680]

10. R07888[c]
   FAD + OPC8-CoA => FADH2 + trans-2-Enoyl-OPC8-CoA  (cytoplasm)
   Genes: ACX3 [AT1G06290] or ACX6 [AT1G06310] or ACX5 [AT2G35690] or ACX4 [AT3G51840] or ACX1 [AT4G16760] or ACX2 [AT5G65110]

11. R07889[c]
   H2O + trans-2-Enoyl-OPC8-CoA => 3-Hydroxy-OPC8-CoA  (cytoplasm)
   Genes: MFP2 [AT3G06860] and AIM1 [AT4G29010]

12. R07890[c]
   NAD+ + 3-Hydroxy-OPC8-CoA => H+ + NADH + 3-Oxo-OPC8-CoA  (cytoplasm)
   Genes: MFP2 [AT3G06860] and AIM1 [AT4G29010]

13. R07891[c]
   CoA + 3-Oxo-OPC8-CoA => Acetyl-CoA + OPC6-CoA  (cytoplasm)
   Genes: PKT4 [AT1G04710] or (PKT3 [AT2G33150] and KAT5 [AT5G48880])

14. R07892[c]
   FAD + OPC6-CoA => FADH2 + trans-2-Enoyl-OPC6-CoA  (cytoplasm)
   Genes: ACX3 [AT1G06290] or ACX6 [AT1G06310] or ACX5 [AT2G35690] or ACX4 [AT3G51840] or ACX1 [AT4G16760] or ACX2 [AT5G65110]

15. R07893[c]
   H2O + trans-2-Enoyl-OPC6-CoA => 3-Hydroxy-OPC6-CoA  (cytoplasm)
   Genes: MFP2 [AT3G06860] and AIM1 [AT4G29010]

16. R07894[c]
   NAD+ + 3-Hydroxy-OPC6-CoA => H+ + NADH + 3-Oxo-OPC6-CoA  (cytoplasm)
   Genes: MFP2 [AT3G06860] and AIM1 [AT4G29010]

17. R07895[c]
   CoA + 3-Oxo-OPC6-CoA => Acetyl-CoA + OPC4-CoA  (cytoplasm)
   Genes: PKT4 [AT1G04710] or (PKT3 [AT2G33150] and KAT5 [AT5G48880])

18. R07896[c]
   FAD + OPC4-CoA => FADH2 + trans-2-Enoyl-OPC4-CoA  (cytoplasm)
   Genes: ACX3 [AT1G06290] or ACX6 [AT1G06310] or ACX5 [AT2G35690] or ACX4 [AT3G51840] or ACX1 [AT4G16760] or ACX2 [AT5G65110]

19. R07897[c]
   H2O + trans-2-Enoyl-OPC4-CoA => 3-Hydroxy-OPC4-CoA  (cytoplasm)
   Genes: MFP2 [AT3G06860] and AIM1 [AT4G29010]

20. R07898[c]
   NAD+ + 3-Hydroxy-OPC4-CoA => H+ + NADH + 3-Oxo-OPC4-CoA  (cytoplasm)
   Genes: MFP2 [AT3G06860] and AIM1 [AT4G29010]

21. R07899[c]
   CoA + 3-Oxo-OPC4-CoA => Acetyl-CoA + (+)-7-Isojasmonic acid CoA  (cytoplasm)
   Genes: PKT4 [AT1G04710] or (PKT3 [AT2G33150] and KAT5 [AT5G48880])

Genes: OPR1, JMT, AOS, LOX3, LOX1, LOX6, LOX4, LOX5, LOX2, HPL1, OPCL1, ACX3, ACX6, ACX5, ACX4, ACX1, ACX2, MFP2, AIM1, PKT4, PKT3, KAT5